KBase model GCF_000012925.1: Pentose phosphate pathway
Organism: Geobacter metallireducens GS-15
11 reactions and 14 genes.
The model file names no subsystems; reactions are grouped by the subsystem or pathway that their identifiers have in BiGG, VMH, KEGG or MetaCyc, so a group may be only a fragment of its pathway.

1. ATP:D-ribose 5-phosphotransferase, EC 2.7.1.15
   ATP + D-Ribose <=> ADP + H+ + ribose-5-phosphate  (cytosol)
   Genes: GMET_RS13460 and GMET_RS14090

2. D-ribose-5-phosphate aldose-ketose-isomerase, EC 5.3.1.6
   ribose-5-phosphate <=> D-Ribulose5-phosphate  (cytosol)
   Genes: GMET_RS08065 and GMET_RS13155

3. D-Ribulose-5-phosphate 3-epimerase, EC 5.1.3.1
   D-Ribulose5-phosphate <=> D-Xylulose5-phosphate  (cytosol)
   Genes: GMET_RS00335

4. Sedoheptulose-7-phosphate:D-glyceraldehyde-3-phosphate glycolaldehyde transferase, EC 2.2.1.1
   Glyceraldehyde3-phosphate + Sedoheptulose7-phosphate <=> ribose-5-phosphate + D-Xylulose5-phosphate  (cytosol)
   Genes: GMET_RS00890 or GMET_RS02755 or GMET_RS02750

5. ATP:D-ribose-5-phosphate diphosphotransferase, EC 2.7.6.1
   ATP + ribose-5-phosphate <=> AMP + H+ + PRPP  (cytosol)
   Genes: GMET_RS14270

6. sedoheptulose-7-phosphate:D-glyceraldehyde-3-phosphate glyceronetransferase, EC 2.2.1.2
   Glyceraldehyde3-phosphate + Sedoheptulose7-phosphate <=> D-fructose-6-phosphate + D-Erythrose4-phosphate  (cytosol)
   Genes: GMET_RS02480

7. Deoxyribokinase, EC 2.7.1.15
   ADP + H+ + deoxyribose-5-phosphate <=> ATP + Thyminose  (cytosol)
   Genes: GMET_RS13460 and GMET_RS14090

8. beta-D-Glucose-6-phosphate:NADP+ 1-oxoreductase, EC 1.1.1.49
   NADP + beta-D-Glucose 6-phosphate <=> NADPH + H+ + 6-phospho-D-glucono-1-5-lactone  (cytosol)
   Genes: GMET_RS13145

9. 6-Phospho-D-glucono-1,5-lactone lactonohydrolase, EC 3.1.1.31
   H2O + 6-phospho-D-glucono-1-5-lactone => H+ + 6-Phospho-D-gluconate  (cytosol)
   Genes: GMET_RS13140

10. 6-Phospho-D-gluconate:NADP+ 2-oxidoreductase (decarboxylating), EC 1.1.1.351, 1.1.1.44
   NADP + 6-Phospho-D-gluconate => NADPH + CO2 + D-Ribulose5-phosphate  (cytosol)
   Genes: GMET_RS13150

11. D-Glucono-1,5-lactone lactonohydrolase, EC 3.1.1.17
   H2O + Gluconolactone => H+ + GLCN  (cytosol)
   Genes: GMET_RS12330